Fatty acid metabolism - Streptococcus porcinus
KEGG pathway spoc01212
Organism: Streptococcus porcinus (Prokaryotes > Bacteria > Bacilli > Streptococcus)
Projected from a reference pathway through KEGG orthologs, so not all of it need apply to this organism.
Class: Pathway map

## Fatty acid biosynthesis, elongation (module M00083, complete in this genome)
Step 1: Acetyl-[acyl-carrier protein] + Malonyl-[acyl-carrier protein] => Acetoacetyl-[acp]. Acetyl-[acyl-carrier protein] + Malonyl-[acyl-carrier protein] <=> Acetoacetyl-[acp] + CO2 + Acyl-carrier protein (R04355, EC 2.3.1.179). Catalysed by 3-oxoacyl-[acyl-carrier-protein] synthase II: fabF (NCTC10925_01611).
Step 2: Acetoacetyl-[acp] => (3R)-3-Hydroxybutanoyl-[acyl-carrier protein]. (3R)-3-Hydroxybutanoyl-[acyl-carrier protein] + NADP+ <=> Acetoacetyl-[acp] + NADPH + H+ (R04533, EC 1.1.1.100). Catalysed by 3-oxoacyl-[acyl-carrier protein] reductase: fabG_1 (NCTC10925_00225), fabG_2 (NCTC10925_01382), fabG_3 (NCTC10925_01612).
Step 3: (3R)-3-Hydroxybutanoyl-[acyl-carrier protein] => But-2-enoyl-[acyl-carrier protein]. (3R)-3-Hydroxybutanoyl-[acyl-carrier protein] <=> But-2-enoyl-[acyl-carrier protein] + H2O (R04428, EC 4.2.1.59). Catalysed by 3-hydroxyacyl-[acyl-carrier-protein] dehydratase: fabZ (NCTC10925_01609).
Step 4: But-2-enoyl-[acyl-carrier protein] => Butyryl-[acp]. Butyryl-[acp] + NAD+ <=> But-2-enoyl-[acyl-carrier protein] + NADH + H+ (R04429, EC 1.3.1.9). Catalysed by enoyl-[acyl-carrier protein] reductase II: fabK (NCTC10925_01614).
Step 5: Butyryl-[acp] + Malonyl-[acyl-carrier protein] => 3-Oxohexanoyl-[acp]. Butyryl-[acp] + Malonyl-[acyl-carrier protein] <=> 3-Oxohexanoyl-[acp] + CO2 + Acyl-carrier protein (R04952, EC 2.3.1.179). Catalysed by 3-oxoacyl-[acyl-carrier-protein] synthase II: fabF.
Step 6: 3-Oxohexanoyl-[acp] => (3R)-3-Hydroxyhexanoyl-[acyl-carrier protein]. (3R)-3-Hydroxyhexanoyl-[acyl-carrier protein] + NADP+ <=> 3-Oxohexanoyl-[acp] + NADPH + H+ (R04953, EC 1.1.1.100). Catalysed by 3-oxoacyl-[acyl-carrier protein] reductase: fabG_1, fabG_2, fabG_3.
Step 7: (3R)-3-Hydroxyhexanoyl-[acyl-carrier protein] => trans-Hex-2-enoyl-[acp]. (3R)-3-Hydroxyhexanoyl-[acyl-carrier protein] <=> trans-Hex-2-enoyl-[acp] + H2O (R04954, EC 4.2.1.59). Catalysed by 3-hydroxyacyl-[acyl-carrier-protein] dehydratase: fabZ.
Step 8: trans-Hex-2-enoyl-[acp] => Hexanoyl-[acp]. Hexanoyl-[acp] + NAD+ <=> trans-Hex-2-enoyl-[acp] + NADH + H+ (R04955, EC 1.3.1.9). Catalysed by enoyl-[acyl-carrier protein] reductase II: fabK.
Step 9: Hexanoyl-[acp] + Malonyl-[acyl-carrier protein] => 3-Oxooctanoyl-[acp]. Hexanoyl-[acp] + Malonyl-[acyl-carrier protein] <=> 3-Oxooctanoyl-[acp] + CO2 + Acyl-carrier protein (R04957, EC 2.3.1.179). Catalysed by 3-oxoacyl-[acyl-carrier-protein] synthase II: fabF.
Step 10: 3-Oxooctanoyl-[acp] => (3R)-3-Hydroxyoctanoyl-[acyl-carrier protein]. (3R)-3-Hydroxyoctanoyl-[acyl-carrier protein] + NADP+ <=> 3-Oxooctanoyl-[acp] + NADPH + H+ (R04536, EC 1.1.1.100). Catalysed by 3-oxoacyl-[acyl-carrier protein] reductase: fabG_1, fabG_2, fabG_3.
Step 11: (3R)-3-Hydroxyoctanoyl-[acyl-carrier protein] => trans-Oct-2-enoyl-[acp]. (3R)-3-Hydroxyoctanoyl-[acyl-carrier protein] <=> trans-Oct-2-enoyl-[acp] + H2O (R04537, EC 4.2.1.59). Catalysed by 3-hydroxyacyl-[acyl-carrier-protein] dehydratase: fabZ.
Step 12: trans-Oct-2-enoyl-[acp] => Octanoyl-[acp]. Octanoyl-[acp] + NAD+ <=> trans-Oct-2-enoyl-[acp] + NADH + H+ (R04958, EC 1.3.1.9). Catalysed by enoyl-[acyl-carrier protein] reductase II: fabK.
Step 13: Octanoyl-[acp] + Malonyl-[acyl-carrier protein] => 3-Oxodecanoyl-[acp]. Octanoyl-[acp] + Malonyl-[acyl-carrier protein] <=> 3-Oxodecanoyl-[acp] + CO2 + Acyl-carrier protein (R04960, EC 2.3.1.179). Catalysed by 3-oxoacyl-[acyl-carrier-protein] synthase II: fabF.
Step 14: 3-Oxodecanoyl-[acp] => (3R)-3-Hydroxydecanoyl-[acyl-carrier protein]. (3R)-3-Hydroxydecanoyl-[acyl-carrier protein] + NADP+ <=> 3-Oxodecanoyl-[acp] + NADPH (R04534, EC 1.1.1.100). Catalysed by 3-oxoacyl-[acyl-carrier protein] reductase: fabG_1, fabG_2, fabG_3.
Step 15: (3R)-3-Hydroxydecanoyl-[acyl-carrier protein] => trans-Dec-2-enoyl-[acp]. (3R)-3-Hydroxydecanoyl-[acyl-carrier protein] <=> trans-Dec-2-enoyl-[acp] + H2O (R04535, EC 4.2.1.59). Catalysed by 3-hydroxyacyl-[acyl-carrier-protein] dehydratase: fabZ.
Step 16: trans-Dec-2-enoyl-[acp] => Decanoyl-[acp]. Decanoyl-[acp] + NAD+ <=> trans-Dec-2-enoyl-[acp] + NADH + H+ (R04961, EC 1.3.1.9). Catalysed by enoyl-[acyl-carrier protein] reductase II: fabK.
Step 17: Decanoyl-[acp] + Malonyl-[acyl-carrier protein] => 3-Oxododecanoyl-[acp]. Decanoyl-[acp] + Malonyl-[acyl-carrier protein] <=> 3-Oxododecanoyl-[acp] + CO2 + Acyl-carrier protein (R04963, EC 2.3.1.179). Catalysed by 3-oxoacyl-[acyl-carrier-protein] synthase II: fabF.
Step 18: 3-Oxododecanoyl-[acp] => (3R)-3-Hydroxydodecanoyl-[acyl-carrier protein]. (3R)-3-Hydroxydodecanoyl-[acyl-carrier protein] + NADP+ <=> 3-Oxododecanoyl-[acp] + NADPH + H+ (R04964, EC 1.1.1.100). Catalysed by 3-oxoacyl-[acyl-carrier protein] reductase: fabG_1, fabG_2, fabG_3.
Step 19: (3R)-3-Hydroxydodecanoyl-[acyl-carrier protein] => trans-Dodec-2-enoyl-[acp]. (3R)-3-Hydroxydodecanoyl-[acyl-carrier protein] <=> trans-Dodec-2-enoyl-[acp] + H2O (R04965, EC 4.2.1.59). Catalysed by 3-hydroxyacyl-[acyl-carrier-protein] dehydratase: fabZ.
Step 20: trans-Dodec-2-enoyl-[acp] => Dodecanoyl-[acyl-carrier protein]. Dodecanoyl-[acyl-carrier protein] + NAD+ <=> trans-Dodec-2-enoyl-[acp] + NADH + H+ (R04724, EC 1.3.1.9). Catalysed by enoyl-[acyl-carrier protein] reductase II: fabK.
Step 21: Dodecanoyl-[acyl-carrier protein] + Malonyl-[acyl-carrier protein] => 3-Oxotetradecanoyl-[acp]. Dodecanoyl-[acyl-carrier protein] + Malonyl-[acyl-carrier protein] <=> 3-Oxotetradecanoyl-[acp] + CO2 + Acyl-carrier protein (R04726, EC 2.3.1.179). Catalysed by 3-oxoacyl-[acyl-carrier-protein] synthase II: fabF.
Step 22: 3-Oxotetradecanoyl-[acp] => (3R)-3-Hydroxytetradecanoyl-[acyl-carrier protein]. (3R)-3-Hydroxytetradecanoyl-[acyl-carrier protein] + NADP+ <=> 3-Oxotetradecanoyl-[acp] + NADPH + H+ (R04566, EC 1.1.1.100). Catalysed by 3-oxoacyl-[acyl-carrier protein] reductase: fabG_1, fabG_2, fabG_3.
Step 23: (3R)-3-Hydroxytetradecanoyl-[acyl-carrier protein] => trans-Tetradec-2-enoyl-[acp]. (3R)-3-Hydroxytetradecanoyl-[acyl-carrier protein] <=> trans-Tetradec-2-enoyl-[acp] + H2O (R04568, EC 4.2.1.59). Catalysed by 3-hydroxyacyl-[acyl-carrier-protein] dehydratase: fabZ.
Step 24: trans-Tetradec-2-enoyl-[acp] => Tetradecanoyl-[acp]. Tetradecanoyl-[acp] + NAD+ <=> trans-Tetradec-2-enoyl-[acp] + NADH + H+ (R04966, EC 1.3.1.9). Catalysed by enoyl-[acyl-carrier protein] reductase II: fabK.
Step 25: Tetradecanoyl-[acp] + Malonyl-[acyl-carrier protein] => 3-Oxohexadecanoyl-[acp]. Tetradecanoyl-[acp] + Malonyl-[acyl-carrier protein] <=> 3-Oxohexadecanoyl-[acp] + CO2 + Acyl-carrier protein (R04968, EC 2.3.1.179). Catalysed by 3-oxoacyl-[acyl-carrier-protein] synthase II: fabF.
Step 26: 3-Oxohexadecanoyl-[acp] => (3R)-3-Hydroxypalmitoyl-[acyl-carrier protein]. (3R)-3-Hydroxypalmitoyl-[acyl-carrier protein] + NADP+ <=> 3-Oxohexadecanoyl-[acp] + NADPH + H+ (R04543, EC 1.1.1.100). Catalysed by 3-oxoacyl-[acyl-carrier protein] reductase: fabG_1, fabG_2, fabG_3.
Step 27: (3R)-3-Hydroxypalmitoyl-[acyl-carrier protein] => trans-Hexadec-2-enoyl-[acp]. (3R)-3-Hydroxypalmitoyl-[acyl-carrier protein] <=> trans-Hexadec-2-enoyl-[acp] + H2O (R04544, EC 4.2.1.59). Catalysed by 3-hydroxyacyl-[acyl-carrier-protein] dehydratase: fabZ.
Step 28: trans-Hexadec-2-enoyl-[acp] => Hexadecanoyl-[acp]. Hexadecanoyl-[acp] + NAD+ <=> trans-Hexadec-2-enoyl-[acp] + NADH + H+ (R04969, EC 1.3.1.9). Catalysed by enoyl-[acyl-carrier protein] reductase II: fabK.

## Fatty acid biosynthesis, initiation (module M00082, complete in this genome)
Step 1: Acetyl-CoA => Malonyl-CoA. ATP + Acetyl-CoA + HCO3- <=> ADP + Orthophosphate + Malonyl-CoA (R00742, EC 6.4.1.2). Catalysed by acetyl-CoA carboxylase, biotin carboxylase subunit: accC (NCTC10925_01608); acetyl-CoA carboxylase carboxyl transferase subunit alpha: accA (NCTC10925_01606); acetyl-CoA carboxylase carboxyl transferase subunit beta: accD (NCTC10925_01607); acetyl-CoA carboxylase biotin carboxyl carrier protein: fabE (NCTC10925_01610).
Step 2: Malonyl-CoA => Malonyl-[acyl-carrier protein]. Malonyl-CoA + Acyl-carrier protein <=> CoA + Malonyl-[acyl-carrier protein] (R01626, EC 2.3.1.39). Catalysed by [acyl-carrier-protein] S-malonyltransferase: fabD (NCTC10925_01613).
Step 3: From the substrate of step 1: Acetyl-CoA => Acetyl-[acyl-carrier protein]. Reaction R01624. No gene is listed for this step.
Step 4: Acetyl-[acyl-carrier protein] + Malonyl-[acyl-carrier protein] => Acetoacetyl-[acp]. Reaction R04355 (fabF), as in step 1 of module M00083.
- Alternative to steps 3-4: Acetyl-CoA + Malonyl-[acyl-carrier protein] => Acetoacetyl-[acp]. Acetyl-CoA + Malonyl-[acyl-carrier protein] <=> Acetoacetyl-[acp] + CoA + CO2 (R10707, EC 2.3.1.180). Catalysed by 3-oxoacyl-[acyl-carrier-protein] synthase III: fabH_1 (NCTC10925_00484), fabH_2 (NCTC10925_01616).

## Further reactions
- Hexadecanoyl-[acp] => 3-Oxostearoyl-[acp]. Hexadecanoyl-[acp] + Malonyl-[acyl-carrier protein] <=> 3-Oxostearoyl-[acp] + Acyl-carrier protein + CO2 (R07762, EC 2.3.1.179). Catalysed by 3-oxoacyl-[acyl-carrier-protein] synthase II: fabF.
- 3-Oxostearoyl-[acp] => (3R)-3-Hydroxyoctadecanoyl-[acyl-carrier protein]. 3-Oxostearoyl-[acp] + NADPH + H+ <=> (3R)-3-Hydroxyoctadecanoyl-[acyl-carrier protein] + NADP+ (R07763, EC 1.1.1.100). Catalysed by 3-oxoacyl-[acyl-carrier protein] reductase: fabG_1, fabG_2, fabG_3.
- (3R)-3-Hydroxyoctadecanoyl-[acyl-carrier protein] => (2E)-Octadecenoyl-[acp]. (3R)-3-Hydroxyoctadecanoyl-[acyl-carrier protein] <=> (2E)-Octadecenoyl-[acp] + H2O (R07764, EC 2.3.1.-, 4.2.1.-). Catalysed by 3-hydroxyacyl-[acyl-carrier-protein] dehydratase: fabZ.
- (2E)-Octadecenoyl-[acp] => Octadecanoyl-[acyl-carrier protein]. (2E)-Octadecenoyl-[acp] + NADH + H+ <=> Octadecanoyl-[acyl-carrier protein] + NAD+ (R07765, EC 1.3.1.9). Catalysed by enoyl-[acyl-carrier protein] reductase II: fabK.

## Modules complete in this genome
- Fatty acid biosynthesis, initiation (M00082)
- Fatty acid biosynthesis, elongation (M00083)
